A KEGG organism pathway
Organism: Methylophilus sp. DW102 (Prokaryotes > Bacteria > Betaproteobacteria > Methylophilus)
Derived from the reference map by orthology, which does not show that the pathway is active here.
Only part of this genome's gene assignments is listed here.

Reactions
- 3-Hydroxyanthranilate => Cinnavalininate. 2 3-Hydroxyanthranilate + 4 Oxygen <=> Cinnavalininate + 2 Superoxide + 2 Hydrogen peroxide + 2 H+ (R02670, EC 1.11.1.21, 1.11.1.6). Catalysed by catalase: MTDW_00590; catalase-peroxidase: katG (MTDW_01000).
- (Indol-3-yl)acetamide => Indole-3-acetate. (Indol-3-yl)acetamide + H2O <=> Indole-3-acetate + Ammonia (R03096, EC 3.5.1.4). Catalysed by amidase: MTDW_08640.
- 2-Oxoadipate => Glutaryl-CoA. 2-Oxoadipate + CoA + NAD+ <=> Glutaryl-CoA + CO2 + NADH + H+ (R01933, EC 1.2.1.-). Catalysed by dihydrolipoyl dehydrogenase: lpdA (MTDW_09750).

This pathway is Tryptophan metabolism - Methylophilus sp. DW102.
KEGG pathway medz00380
Class: Metabolism > Amino acid metabolism
